Path2Models BMID000000142451: Porphyrin and chlorophyll metabolism
Organism: Streptomyces albus J1074
47 reactions and 33 genes.
The model assigns no subsystems; reactions are grouped by the KEGG pathway of their KEGG reaction, so a group may be only a fragment of its pathway. Arrows are two-way because the pipeline did not curate directions.

1. protoheme IX farnesyltransferase (MNXR55622_i), EC 2.5.1.-
   H2O + heme b + Farnesyl diphosphate <-> diphosphate(3-) + ferroheme o  (intracellular)
   Genes: XNR_4930

2. R07412 (MNXR2936_i)
   ferroheme o <-> heme a  (intracellular)
   Genes: XNR_4933

3. L-glutamate:tRNA(Glu) ligase (AMP-forming) (MNXR48752_i), EC 6.1.1.17, 6.1.1.24
   ATP + L-glutamate + tRNA(Glu) <-> diphosphate(3-) + AMP + L-glutamyl-tRNA(Glu)  (intracellular)
   Genes: XNR_1265

4. L-glutamate-semialdehyde: NADP+ oxidoreductase(L-glutamyl-tRNA(Glu)-forming) (MNXR48203_i), EC 1.2.1.70
   H(+) + NADPH + L-glutamyl-tRNA(Glu) <-> (S)-4-amino-5-oxopentanoic acid zwitterion + NADP(+) + tRNA(Glu)  (intracellular)
   Genes: XNR_3531

5. (S)-4-Amino-5-oxopentanoate 4,5-aminomutase (MNXR2422_i), EC 5.4.3.8
   5-aminolevulinate <-> (S)-4-amino-5-oxopentanoic acid zwitterion  (intracellular)
   Genes: XNR_3555

6. R05812 (MNXR55165_i), EC 1.3.1.54
   H(+) + cobalt-precorrin-6A + NADPH <-> NADP(+) + cobalt-dihydro-precorrin 6  (intracellular)
   Genes: XNR_4671

7. precorrin-6Y:NADP+ oxidoreductase (MNXR32809_i), EC 1.3.1.54
   H(+) + H(+) + precorrin-6A + NADPH <-> NADP(+) + precorrin-6B  (intracellular)
   Genes: XNR_4671

8. S-Adenosyl-L-methionine:1-precorrin-6Y C5,15-methyltransferase (C-12-decarboxylating) (MNXR32100_i), EC 2.1.1.132
   2 H(+) + CO(2) + precorrin-8X(7-) + 2 S-adenosyl-L-homocysteine <-> 2 S-adenosyl-L-methionine + precorrin-6B  (intracellular)
   Genes: XNR_4673 or XNR_5293

9. coproporphyrinogen-III:S-adenosyl-L-methionine oxidoreductase(decarboxylating) (MNXR1273_i), EC 1.3.99.22
   2 CO(2) + 2 5'-deoxyadenosine + protoporphyrinogen(2-) + 2 L-methionine zwitterion <-> 2 S-adenosyl-L-methionine + coproporphyrinogen III(4-)  (intracellular)
   Genes: XNR_4378

10. S-adenosyl-L-methionine:uroporphyrin-III C-methyltransferase (MNXR32574_i), EC 2.1.1.107
   H(+) + 2 S-adenosyl-L-homocysteine + dihydrosirohydrochlorin <-> 2 S-adenosyl-L-methionine + uroporphyrinogen III(8-)  (intracellular)
   Genes: XNR_3533 or XNR_5295

11. S-adenosyl-L-methionine:cobalt-factor-II C20-methyltransferase (MNXR59918_i), EC 2.1.1.151
   H(+) + S-adenosyl-L-homocysteine + cobalt-factor III <-> S-adenosyl-L-methionine + cobalt-sirohydrochlorin  (intracellular)
   Genes: XNR_4670

12. R05809 (MNXR30917_i), EC 2.1.1.131
   S-adenosyl-L-homocysteine + cobalt-precorrin 4 <-> S-adenosyl-L-methionine + cobalt-precorrin 3  (intracellular)
   Genes: XNR_4670

13. cobalt-precorrin-4 methyltransferase (MNXR30918_i), EC 2.1.1.133
   H(+) + S-adenosyl-L-homocysteine + cobalt-precorrin 5 <-> S-adenosyl-L-methionine + cobalt-precorrin 4  (intracellular)
   Genes: XNR_4672

14. S-adenosyl-L-methionine:precorrin-4 C20-methyltransferase (MNXR32098_i), EC 2.1.1.130
   H(+) + precorrin-3A(7-) + S-adenosyl-L-homocysteine <-> S-adenosyl-L-methionine + dihydrosirohydrochlorin  (intracellular)
   Genes: XNR_4670

15. S-adenosyl-L-methionine:precorrin-3B C17-methyltransferase (MNXR4114_i), EC 2.1.1.131
   2 H(+) + precorrin-4(8-) + S-adenosyl-L-homocysteine <-> precorrin-3B(7-) + S-adenosyl-L-methionine  (intracellular)
   Genes: XNR_4670

16. S-adenosyl-L-methionine:precorrin-4 C11 methyltransferase (MNXR4113_i), EC 2.1.1.133
   H(+) + precorrin-5(8-) + S-adenosyl-L-homocysteine <-> precorrin-4(8-) + S-adenosyl-L-methionine  (intracellular)
   Genes: XNR_4672

17. R05219 (MNXR4564_i), EC 2.1.1.152
   2 H(+) + precorrin-6A + S-adenosyl-L-homocysteine + acetate <-> precorrin-5(8-) + S-adenosyl-L-methionine + H2O  (intracellular)
   Genes: XNR_5616

18. precorrin-3A,NADH:oxygen oxidoreductase (20-hydroxylating) (MNXR8364_i), EC 1.14.13.83
   H(+) + NADH(2-) + precorrin-3A(7-) + dioxygen <-> precorrin-3B(7-) + H2O + NAD(+)  (intracellular)
   Genes: XNR_4668

19. S-Adenosyl-L-methionine:uroporphyrin-III C-methyltransferase (MNXR32398_i), EC 1.3.1.76, 2.1.1.107
   H(+) + NADH(2-) + sirohydrochlorin <-> NAD(+) + dihydrosirohydrochlorin  (intracellular)
   Genes: XNR_5295

20. Uroporphyrinogen-III carboxy-lyase (MNXR5288_i), EC 4.1.1.37
   4 H(+) + uroporphyrinogen III(8-) <-> 4 CO(2) + coproporphyrinogen III(4-)  (intracellular)
   Genes: XNR_0762

21. Uroporphyrinogen I carboxy-lyase (MNXR5289_i), EC 4.1.1.37
   4 H(+) + uroporphyrinogen I <-> 4 CO(2) + coproporphyrinogen I  (intracellular)
   Genes: XNR_0762

22. Coproporphyrinogen:oxygen oxidoreductase(decarboxylating) (MNXR1272_i), EC 1.3.3.3
   2 H(+) + dioxygen + coproporphyrinogen III(4-) <-> 2 CO(2) + 2 H2O + protoporphyrinogen(2-)  (intracellular)
   Genes: XNR_4378

23. protoporphyrinogen-IX:oxygen oxidoreductase (MNXR56673_i), EC 1.3.3.4
   3 hydrogen peroxide + Protoporphyrin <-> protoporphyrinogen(2-) + 3 dioxygen  (intracellular)
   Genes: XNR_0759

24. Hemoglobin:oxygen oxidoreductase (alpha-methylene-oxydizing, hydroxylating) (MNXR59514_i), EC 1.14.99.3
   Fe(3+) + 3 H2O + carbon monoxide(1+) + biliverdin(2-) + FAD + globin <-> FADH2 + 3 dioxygen + hemoglobin  (intracellular)
   Genes: XNR_4617

25. protoporphyrinogen IX:menaquinone oxidoreductase (MNXR61165_i), EC 1.3.5.3
   Protoporphyrin + 3 Menaquinol <-> protoporphyrinogen(2-) + 3 Menaquinone  (intracellular)
   Genes: XNR_0759

26. Hydroxymethylbilane hydro-lyase(cyclizing) (MNXR5287_i), EC 4.2.1.75
   H2O + uroporphyrinogen III(8-) <-> preuroporphyrinogen(8-)  (intracellular)
   Genes: XNR_1849 or XNR_3533

27. porphobilinogen:(4-[2-carboxyethyl]-3-[carboxymethyl]pyrrol-2-yl)methyltransferase (hydrolysing) (MNXR2980_i), EC 2.5.1.61, 4.2.1.24, 4.3.1.8
   H2O + 4 porphobilinogen(1-) <-> 4 NH4(+) + preuroporphyrinogen(8-)  (intracellular)
   Genes: XNR_3532

28. R05222 (MNXR356_i), EC 2.7.7.62
   H(+) + GTP + adenosylcobinamide phosphate(1-) <-> diphosphate(3-) + adenosylcobinamide-GDP  (intracellular)
   Genes: XNR_4708

29. R05223 (MNXR496_i), EC 2.7.8.26
   H(+) + GMP(3-) + adenosylcobalamin <-> adenosylcobinamide-GDP + alpha-ribazole  (intracellular)
   Genes: XNR_4704

30. protoheme ferro-lyase (protoporphyrin-forming) (MNXR55401_i), EC 4.99.1.1
   2 H(+) + heme b <-> Fe(2+) + Protoporphyrin  (intracellular)
   Genes: XNR_1013

31. S-Adenosyl-L-methionine:uroporphyrin-III C-methyltransferase (MNXR55914_i), EC 4.99.1.4
   H(+) + 2 H(+) + siroheme <-> Fe(2+) + sirohydrochlorin  (intracellular)
   Genes: XNR_5295

32. Magnesium-protoporphyrin IX chelatase (MNXR55730_i), EC 6.6.1.1
   H2O + ATP + Mg(2+) + Protoporphyrin <-> 3 H(+) + ADP + phosphate + Mg-protoporphyrin  (intracellular)
   Genes: XNR_4971

33. 5-aminolevulinate hydro-lyase (adding 5-aminolevulinate and cyclizing; porphobilinogen-forming) (MNXR4380_i), EC 4.2.1.24
   H(+) + 2 H2O + porphobilinogen(1-) <-> 2 5-aminolevulinate  (intracellular)
   Genes: XNR_3534

34. Precorrin 8X 11,12-methylmutase (MNXR32101_i), EC 5.4.1.2
   H(+) + precorrin-8X(7-) <-> hydrogenobyrinate  (intracellular)
   Genes: XNR_4669

35. R05224 (MNXR36169_i), EC 6.3.5.9
   2 H2O + 2 ATP + 2 L-glutamine zwitterion + hydrogenobyrinate <-> 2 H(+) + 2 ADP + 2 L-glutamate + 2 phosphate + hydrogenobyrinate a,c-diamide  (intracellular)
   Genes: XNR_4969

36. cobyrinate:L-glutamine amido-ligase (ADP-forming) (MNXR36227_i), EC 6.3.5.11
   2 H(+) + 2 ADP + 2 L-glutamate + 2 phosphate + cob(II)yrinic acid a,c diamide(4-) <-> cob(II)yrinate(6-) + 2 H2O + 2 ATP + 2 L-glutamine zwitterion  (intracellular)
   Genes: XNR_4969

37. R05814 (MNXR55166_i), EC 5.4.1.2
   cob(II)yrinate(6-) <-> cobalt-precorrin-8X  (intracellular)
   Genes: XNR_4669

38. R05225 (MNXR36170_i), EC 6.3.5.10
   4 H(+) + 4 ADP + adenosylcobyrate + 4 L-glutamate + 4 phosphate <-> adenosylcob(III)yrinate a,c-diamide + 4 H2O + 4 ATP + 4 L-glutamine zwitterion  (intracellular)
   Genes: XNR_4972

39. ATP:cob(I)yrinic acid-a,c-diamide Cobeta-adenosyltransferase (MNXR55175_i), EC 2.5.1.17
   H(+) + ATP + Cob(I)yrinate a,c diamide <-> adenosylcob(III)yrinate a,c-diamide + triphosphate(4-)  (intracellular)
   Genes: XNR_4970

40. ATP:cobinamide Cobeta-adenosyltransferase (MNXR1053_i), EC 2.5.1.17
   H(+) + cob(I)inamide + ATP <-> triphosphate(4-) + adenosylcobinamide  (intracellular)
   Genes: XNR_4970

41. R05221 (MNXR495_i), EC 2.7.1.156
   H(+) + ADP + adenosylcobinamide phosphate(1-) <-> ATP + adenosylcobinamide  (intracellular)
   Genes: XNR_4708

42. R06558 (MNXR60183_i), EC 2.7.1.156
   H(+) + GTP + adenosylcobinamide <-> H(+) + GDP(2-) + adenosylcobinamide phosphate(1-)  (intracellular)
   Genes: XNR_4708

43. adenosylcobyric acid:(R)-1-aminopropan-2-yl phosphate ligase (MNXR469_i), EC 6.3.1.10
   H(+) + ADP + adenosylcobinamide phosphate(1-) + phosphate <-> (R)-1-ammoniopropan-2-yl phosphate(1-) + ATP + adenosylcobyrate  (intracellular)
   Genes: XNR_4973

44. adenosylcobyric acid:(R)-1-aminopropan-2-ol ligase (ADP-forming) (MNXR468_i), EC 6.3.1.10
   H(+) + adenosylcobinamide + ADP + phosphate <-> (2R)-2-hydroxypropylammonium + ATP + adenosylcobyrate  (intracellular)
   Genes: XNR_4973

45. adenosylcobinamide amidohydrolase (MNXR494_i), EC 3.5.1.90
   H2O + adenosylcobinamide <-> (2R)-2-hydroxypropylammonium + adenosylcobyrate  (intracellular)
   Genes: XNR_4973

46. hydrogenobyrinic-acid-a,c-diamide:cobalt cobalt-ligase (ADP-forming) (MNXR55153_i), EC 6.6.1.2
   H2O + ATP + Co(2+) + hydrogenobyrinate a,c-diamide <-> 3 H(+) + ADP + phosphate + cob(II)yrinic acid a,c diamide(4-)  (intracellular)
   Genes: XNR_4667

47. Nicotinate-nucleotide:dimethylbenzimidazole phospho-D-ribosyltransferase (MNXR3837_i), EC 2.4.2.21
   H(+) + alpha-ribazole 5'-phosphate(2-) + nicotinate <-> 5,6-dimethylbenzimidazole + nicotinate beta-D-ribonucleotide  (intracellular)
   Genes: XNR_4706 or XNR_5294

Genes: XNR_4378, XNR_4930, XNR_1013, XNR_4971, XNR_0759, XNR_0762, XNR_1849, XNR_3533, XNR_5295, XNR_3532, XNR_3534, XNR_3555, XNR_3531, XNR_1265, XNR_4670, XNR_4672, XNR_4671, XNR_4668, XNR_5616, XNR_4669, XNR_4969, XNR_4667, XNR_4970, XNR_4972, XNR_4708, XNR_4704, XNR_4706, XNR_5294, XNR_4933, XNR_4973, XNR_4673, XNR_5293, XNR_4617